One subsystem of 2702.105 (emmamglass/bacterialvaginosis_interactions), a genome-scale metabolic model of Gardnerella vaginalis: 3 reactions and 2 genes.
The model file names no subsystems; reactions are grouped by the subsystem or pathway that their identifiers have in BiGG, VMH, KEGG or MetaCyc, so a group may be only a fragment of its pathway.
The model names genes by KEGG entries, such as gvg:HMPREF0421_20336. These are probably homologs, not this organism's own genes.

1. PYRIDOXINE-4-DEHYDROGENASE-RXN, EC 1.1.1.65
   Pyridoxol + NADP ⇌ Pyridoxal + NADPH + H+  (cytosol)
   Genes: gvg:HMPREF0421_20336

2. ATP:pyridoxal 5'-phosphotransferase, EC 2.7.1.35
   ATP + Pyridoxal ⇌ ADP + Pyridoxal phosphate + H+  (cytosol)

3. O-Phospho-4-hydroxy-L-threonine phospho-lyase (adding water), EC 4.2.3.1
   4-(Phosphonooxy)-threonine + H2O → 4-Hydroxy-L-threonine + Phosphate  (cytosol)
   Genes: gvg:HMPREF0421_20865

Genes: gvg:HMPREF0421_20336, gvg:HMPREF0421_20865

Subsystem: Vitamin B6 metabolism